One subsystem of CHCC10675 (Chrats-Melkonian/mi_cheese), a genome-scale metabolic model of an organism or community that the file does not name: 33 reactions and 26 genes.
The model file names no subsystems; reactions are grouped by the subsystem or pathway that their identifiers have in BiGG, VMH, KEGG or MetaCyc, so a group may be only a fragment of its pathway.

1. Acetaldehyde reversible transport
   Acetaldehyde [extracellular space] ⇌ Acetaldehyde [cytosol]
   Genes: none (spontaneous)

2. N-acetyl-D-mannosamine transport via PTS
   Phosphoenolpyruvate [cytosol] + N-Acetyl-D-mannosamine [extracellular space] → N-Acetyl-D-mannosamine 6-phosphate [cytosol] + Pyruvate [cytosol]
   Genes: CHCC10675_ID_58_20 and CHCC10675_ID_58_21 and CHCC10675_ID_58_22

3. L alanine reversible transport via proton symport
   L-Alanine [extracellular space] + H+ [extracellular space] ⇌ L-Alanine [cytosol] + H+ [cytosol]
   Genes: CHCC10675_ID_16_14

4. L arganine reversible transport via proton symport
   L-Arginine [extracellular space] + H+ [extracellular space] → L-Arginine [cytosol] + H+ [cytosol]
   Genes: CHCC10675_ID_32_64 or CHCC10675_ID_32_95

5. CO2 transporter via diffusion
   CO2 [extracellular space] ⇌ CO2 [cytosol]
   Genes: none (spontaneous)

6. Carnitine/butyrobetaine antiporter
   Gamma-butyrobetaine [cytosol] + L-Carnitine [extracellular space] → L-Carnitine [cytosol] + Gamma-butyrobetaine [extracellular space]

7. Deoxyribose transport via ABC system
   ATP [cytosol] + H2O [cytosol] + Deoxyribose [extracellular space] → ADP [cytosol] + H+ [cytosol] + Phosphate [cytosol] + Deoxyribose [cytosol]
   Genes: CHCC10675_ID_29_47 and CHCC10675_ID_29_48 and CHCC10675_ID_29_49 and CHCC10675_ID_29_50

8. Ethanolamine transport via diffusion  extracellular
   Ethanolamine [extracellular space] ⇌ Ethanolamine [cytosol]

9. Fructose transport via PEP:Pyr PTS (f6p generating)
   Phosphoenolpyruvate [cytosol] + D-Fructose [extracellular space] → D-Fructose 6-phosphate [cytosol] + Pyruvate [cytosol]
   Genes: CHCC10675_ID_58_20 and CHCC10675_ID_58_21 and CHCC10675_ID_58_22

10. Glyceraldehyde facilitated diffusion
   D-Glyceraldehyde [extracellular space] ⇌ D-Glyceraldehyde [cytosol]
   Genes: CHCC10675_ID_37_5

11. Glycolate transport via proton symport, reversible
   Glycolate [extracellular space] + H+ [extracellular space] ⇌ Glycolate [cytosol] + H+ [cytosol]

12. Glycerol transport via channel
   Glycerol [cytosol] ⇌ Glycerol [extracellular space]
   Genes: CHCC10675_ID_22_128 or CHCC10675_ID_37_5

13. Glycine reversible transport via proton symport
   Glycine [extracellular space] + H+ [extracellular space] ⇌ Glycine [cytosol] + H+ [cytosol]
   Genes: CHCC10675_ID_16_14

14. Guanine reversible transport via proton symport
   Guanine [extracellular space] + H+ [extracellular space] → Guanine [cytosol] + H+ [cytosol]
   Genes: CHCC10675_ID_56_5

15. H2O transport via diffusion
   H2O [extracellular space] ⇌ H2O [cytosol]
   Genes: none (spontaneous)

16. H2St
   Hydrogen sulfide [extracellular space] ⇌ Hydrogen sulfide [cytosol]
   Genes: none (spontaneous)

17. Hypoxanthine reversible transport via proton symport
   H+ [extracellular space] + Hypoxanthine [extracellular space] → H+ [cytosol] + Hypoxanthine [cytosol]
   Genes: CHCC10675_ID_56_5

18. L-idonate transport via proton symport, reversible, EC 3.6.3
   H+ [extracellular space] + L-Idonate [extracellular space] ⇌ H+ [cytosol] + L-Idonate [cytosol]

19. Potassium reversible transport  via proton symport
   H+ [extracellular space] + Potassium [extracellular space] → H+ [cytosol] + Potassium [cytosol]
   Genes: CHCC10675_ID_15_3 or CHCC10675_ID_15_4 or CHCC10675_ID_27_15

20. L lysine reversible transport via proton symport
   H+ [extracellular space] + L-Lysine [extracellular space] → H+ [cytosol] + L-Lysine [cytosol]
   Genes: CHCC10675_ID_16_3 or CHCC10675_ID_59_1

21. Melibiose transport in via symport
   H+ [extracellular space] + Melibiose [extracellular space] → H+ [cytosol] + Melibiose [cytosol]
   Genes: CHCC10675_ID_22_65

22. Sodium proton antiporter  HNA is 11
   Sodium [cytosol] + H+ [extracellular space] → H+ [cytosol] + Sodium [extracellular space]
   Genes: CHCC10675_ID_37_10

23. Sodium proton antiporter (H:NA is 1.5)
   2 Sodium [cytosol] + 3 H+ [extracellular space] → 3 H+ [cytosol] + 2 Sodium [extracellular space]
   Genes: CHCC10675_ID_10_11 or CHCC10675_ID_37_10

24. Ammonia reversible transport
   Ammonium [extracellular space] ⇌ Ammonium [cytosol]
   Genes: CHCC10675_ID_8_8 (can also be spontaneous)

25. NMN permease
   NMN [extracellular space] → NMN [cytosol]
   Genes: CHCC10675_ID_40_11

26. O2 transport  diffusion
   O2 [extracellular space] ⇌ O2 [cytosol]
   Genes: none (spontaneous)

27. L proline reversible transport via proton symport
   H+ [extracellular space] + L-Proline [extracellular space] ⇌ H+ [cytosol] + L-Proline [cytosol]
   Genes: CHCC10675_ID_18_13

28. Putrescine/ornithine antiporter
   Ornithine [cytosol] + Putrescine [extracellular space] ⇌ Putrescine [cytosol] + Ornithine [extracellular space]
   Genes: CHCC10675_ID_32_64

29. Spermidine transport out via proton antiport
   Spermidine [cytosol] + H+ [extracellular space] → H+ [cytosol] + Spermidine [extracellular space]
   Genes: CHCC10675_ID_32_107

30. Succinate transport out via proton antiport
   Succinate [cytosol] + H+ [extracellular space] → H+ [cytosol] + Succinate [extracellular space]

31. Thiamine transport in via proton symport
   H+ [extracellular space] + Thiamin [extracellular space] → H+ [cytosol] + Thiamin [cytosol]

32. Urea transport via facilitate diffusion
   Urea [extracellular space] ⇌ Urea [cytosol]
   Genes: CHCC10675_ID_37_5

33. Xanthine reversible transport
   Xanthine [extracellular space] ⇌ Xanthine [cytosol]
   Genes: CHCC10675_ID_7_12

Subsystem: Transport, extracellular